Lactobacillus reuteri strain KLR4001 (Tjmoutinho/Lactobacillus): Amino sugar and nucleotide sugar metabolism
Organism: Limosilactobacillus reuteri
11 reactions and 12 genes.
The model file names no subsystems; reactions are grouped by the subsystem or pathway that their identifiers have in BiGG, VMH, KEGG or MetaCyc, so a group may be only a fragment of its pathway.

1. CDP-3,6-dideoxy-D-glucose 2-epimerase, EC 5.1.3.10
   CDPparatose <-> CDPtyvelose  (cytosol)
   Genes: 1598_._303_._peg_._60 or 1598_._303_._peg_._623

2. N-Acetyl-D-glucosamine 1-phosphate 1,6-phosphomutase, EC 5.4.2.3
   N-Acetyl-D-glucosamine 6-phosphate <-> N-Acetyl-D-glucosamine1-phosphate  (cytosol)
   Genes: 1598_._303_._peg_._1359 or 1598_._303_._peg_._325

3. UTP:N-acetyl-alpha-D-glucosamine-1-phosphate uridylyltransferase, EC 2.7.7.23
   UTP + N-Acetyl-D-glucosamine1-phosphate <-> PPi + UDP-N-acetylglucosamine  (cytosol)
   Genes: 1598_._303_._peg_._876 and 1598_._303_._peg_._876

4. UDP-N-acetyl-D-glucosamine 2-epimerase, EC 3.2.1.183, 5.1.3.14
   H2O + UDP-N-acetylglucosamine -> UDP + N-Acetyl-D-mannosamine  (cytosol)
   Genes: 1598_._303_._peg_._60 or 1598_._303_._peg_._623

5. UDP-N-acetyl-D-glucosamine 4-epimerase, EC 5.1.3.2, 5.1.3.7
   UDP-N-acetylglucosamine <-> UDP-N-acetyl-D-galactosamine  (cytosol)
   Genes: 1598_._303_._peg_._1344

6. UDP-N-acetyl-D-glucosamine 2-epimerase, EC 5.1.3.14
   UDP-N-acetylglucosamine <-> UDP-N-acetyl-D-mannosamine  (cytosol)
   Genes: 1598_._303_._peg_._60 or 1598_._303_._peg_._623

7. Phosphoenolpyruvate:UDP-N-acetyl-D-glucosamine 1-carboxyvinyl-transferase, EC 2.5.1.7
   UDP-N-acetylglucosamine + Phosphoenolpyruvate <-> Phosphate + UDP-N-acetylglucosamine enolpyruvate  (cytosol)
   Genes: 1598_._303_._peg_._746 or 1598_._303_._peg_._867

8. UDP-N-acetylmuramate:NADP+ oxidoreductase, EC 1.1.1.158, 1.3.1.98
   NADP + UDP-MurNAc <-> NADPH + H+ + UDP-N-acetylglucosamine enolpyruvate  (cytosol)
   Genes: 1598_._303_._peg_._2199

9. Acetyl-CoA:D-glucosamine-1-phosphate N-acetyltransferase, EC 2.3.1.157
   Acetyl-CoA + D-Glucosamine1-phosphate -> CoA + H+ + N-Acetyl-D-glucosamine1-phosphate  (cytosol)
   Genes: 1598_._303_._peg_._876 and 1598_._303_._peg_._876

10. ATP:D-galacturonate 1-phosphotransferase, EC 2.7.1.44
   ATP + D-Galacturonate <-> ADP + H+ + D-Galacturonate 1-phosphate  (cytosol)
   Genes: 1598_._303_._peg_._272

11. D-Glucosamine 1-phosphate 1,6-phosphomutase, EC 5.4.2.10
   D-Glucosamine1-phosphate <-> D-Glucosamine phosphate  (cytosol)
   Genes: 1598_._303_._peg_._2170 or 1598_._303_._peg_._2205